One subsystem of AGORA2 Olsenella sp SIT9, a genome-scale metabolic model of Olsenella sp SIT9, version 2.01: 4 reactions and 9 genes.
Reactions are grouped by the subsystem they have in other AGORA2 strains.

1. arsenate reductase, EC 1.20.4.1
   arsenate + 2 Reduced glutathione => arsenite + Oxidized glutathione + H2O  (cytoplasm)
   Genes: BN3001_RS02185

2. ATP synthase (four protons for one ATP), EC 3.6.3.14
   ADP [cytoplasm] + 4 H+ [extracellular] + phosphate [cytoplasm] <=> ATP [cytoplasm] + H2O [cytoplasm] + 3 H+ [cytoplasm]
   Genes: (BN3001_RS05125 and BN3001_RS05130 and BN3001_RS05120 and BN3001_RS05135 and BN3001_RS05115) or BN3001_RS05150 or BN3001_RS05145

3. frdo, EC 1.18.1.2
   Reduced ferredoxin + NADP+ => Oxidized ferredoxin + H+ + NADPH  (cytoplasm)

4. Nitrate reductase (Ubiquinol-8), EC 1.7.99.4
   2 H+ [cytoplasm] + Nitrate [cytoplasm] + Ubiquinol-8 [cytoplasm] => H2O [cytoplasm] + 2 H+ [extracellular] + Nitrite [cytoplasm] + Ubiquinone-8 [cytoplasm]
   Genes: BN3001_RS06580
   MetaNetX MNXR55771

Genes: BN3001_RS02185, BN3001_RS05125, BN3001_RS05130, BN3001_RS05120, BN3001_RS05135, BN3001_RS05115, BN3001_RS05150, BN3001_RS05145, BN3001_RS06580

Subsystem: Respiration